Path2Models BMID000000142095: Aminoacyl-tRNA biosynthesis
Organism: Lactobacillus helveticus R0052
24 reactions and 25 genes.
The model assigns no subsystems; reactions are grouped by the KEGG pathway of their KEGG reaction, so a group may be only a fragment of its pathway. Arrows are two-way because the pipeline did not curate directions.

reaction | equation | compartment | EC | gene rule | PMID
MNXR55425_i: 10-Formyltetrahydrofolate:L-methionyl-tRNA N-formyltransferase | (6S)-5,6,7,8-tetrahydrofolate + N-formylmethionyl-tRNA(fMet) <=> 10-formyltetrahydrofolate(2-) + Met-tRNA(Met) | intracellular | 2.1.2.9 | R0052_04465 | -
MNXR48613_i: L-Methionine:tRNAMet ligase (AMP-forming) | H(+) + diphosphate(3-) + AMP + Met-tRNA(Met) <=> ATP + L-methionine zwitterion + tRNA(Met) | intracellular | 6.1.1.10 | R0052_01210 | -
MNXR55176_i: L-Cysteine:tRNA(Cys) ligase (AMP-forming) | H(+) + ATP + L-cysteine zwitterion + tRNA(Cys) <=> diphosphate(3-) + AMP + L-cysteinyl-tRNA(Cys) | intracellular | 6.1.1.16 | R0052_01885 | -
MNXR48610_i: L-Isoleucine:tRNA(Ile) ligase (AMP-forming) | H(+) + diphosphate(3-) + AMP + L-isoleucyl-tRNA(Ile) <=> L-isoleucine zwitterion + ATP + tRNA(Ile) | intracellular | 6.1.1.5 | R0052_07605 | -
MNXR48605_i: L-Asparagine:tRNA(Asn) ligase (AMP-forming) | H(+) + diphosphate(3-) + AMP + Asn-tRNA(Asn) <=> L-asparagine zwitterion + ATP + tRNA(Asn) | intracellular | 6.1.1.22 | R0052_05200 | -
MNXR48609_i: L-Histidine:tRNA(His) ligase (AMP-forming) | H(+) + diphosphate(3-) + AMP + L-histidyl-tRNA(His) <=> L-histidine zwitterion + ATP + tRNA(His) | intracellular | 6.1.1.21 | R0052_06900 | -
MNXR48614_i: L-Phenylalanine:tRNA(Ala) ligase (AMP-forming) | H(+) + diphosphate(3-) + AMP + L-phenylalanyl-tRNA(Phe) <=> ATP + tRNA(Phe) + L-phenylalanine | intracellular | 6.1.1.20 | R0052_03495 or R0052_03500 | -
MNXR48603_i: L-Arginine:tRNA(Arg) ligase (AMP-forming) | 2 H(+) + diphosphate(3-) + AMP + Arg-tRNA(Arg) <=> ATP + L-argininium(1+) + tRNA(Arg) | intracellular | 6.1.1.19 | R0052_02880 | -
MNXR48608_i: glycine:tRNA(Gly) ligase (AMP-forming) | H(+) + diphosphate(3-) + AMP + glycyl-tRNA(Gly) <=> glycine + ATP + tRNA(Gly) | intracellular | 6.1.1.14 | R0052_05060 or R0052_05065 | -
MNXR55086_i: L-Aspartate:tRNA(Asp) ligase (AMP-forming) | ATP + L-aspartate(1-) + tRNA(Asp) <=> diphosphate(3-) + AMP + L-aspartyl-tRNA(Asn) | intracellular | 6.1.1.12, 6.1.1.23 | R0052_06895 | -
MNXR36000_i: Asp-tRNA(Asn):L-glutamine amido-ligase (ADP-forming) | H2O + ATP + L-glutamine zwitterion + L-aspartyl-tRNA(Asn) <=> 2 H(+) + ADP + L-glutamate + Asn-tRNA(Asn) + phosphate | intracellular | 6.3.5.6 | R0052_09110 or R0052_09115 or R0052_09120 | -
MNXR59559_i: Glu-tRNA(Gln):L-glutamine amido-ligase(ADP-forming) | H2O + ATP + L-glutamine zwitterion + L-glutamyl-tRNA(Glu) <=> 2 H(+) + ADP + L-glutamate + Gln-tRNA(Gln) + phosphate | intracellular | 6.3.5.7 | R0052_09110 or R0052_09115 or R0052_09120 | -
MNXR59509_i: L-Glutamate:tRNA(Gln) ligase (AMP-forming) | H(+) + ATP + tRNA(Gln) + L-glutamate <=> diphosphate(3-) + AMP + L-glutamyl-tRNA(Glu) | intracellular | 6.1.1.24 | R0052_01880 | -
MNXR48752_i: L-glutamate:tRNA(Glu) ligase (AMP-forming) | ATP + L-glutamate + tRNA(Glu) <=> diphosphate(3-) + AMP + L-glutamyl-tRNA(Glu) | intracellular | 6.1.1.17, 6.1.1.24 | R0052_01880 | -
MNXR48615_i: L-Serine:tRNA(Ser) ligase (AMP-forming) | H(+) + diphosphate(3-) + AMP + L-seryl-tRNA(Ser) <=> ATP + L-serine + tRNA(Ser) | intracellular | 6.1.1.11 | R0052_09495 | -
MNXR60695_i: L-serine:tRNASec ligase (AMP-forming) | H(+) + ATP + L-serine + tRNA(Sec) <=> diphosphate(3-) + AMP + L-seryl-tRNA(Sec) | intracellular | 6.1.1.11 | R0052_09495 | -
MNXR50045_i: L-Valine:tRNAVal ligase (AMP-forming) | H(+) + diphosphate(3-) + AMP + L-valyl-tRNA(Val) <=> L-valine zwitterion + ATP + tRNA(Val) | intracellular | 6.1.1.9 | R0052_07735 | -
MNXR39686_i: L-Alanine:tRNA(Ala) ligase (AMP-forming) | H(+) + diphosphate(3-) + AMP + Ala-tRNA(Ala) <=> ATP + L-alanine zwitterion + tRNA(Ala) | intracellular | 6.1.1.7 | R0052_02515 | -
MNXR55679_i: L-Lysine:tRNALys ligase (AMP-forming) | H(+) + ATP + L-lysinium(1+) + MNXM95609 <=> diphosphate(3-) + AMP + L-lysyl-tRNA(Lys) | intracellular | 6.1.1.6 | R0052_01530 | -
MNXR48611_i: L-Leucine:tRNA(Leu) ligase (AMP-forming) | H(+) + diphosphate(3-) + AMP + Leu-tRNA(Leu) <=> L-leucine zwitterion + ATP + tRNA(Leu) | intracellular | 6.1.1.4 | R0052_02715 | -
MNXR48616_i: L-Threonine:tRNA(Thr) ligase (AMP-forming) | H(+) + diphosphate(3-) + AMP + L-threonyl-tRNA(Thr) <=> L-threonine zwitterion + ATP + tRNA(Thr) | intracellular | 6.1.1.3 | R0052_03375 | -
MNXR48617_i: L-Tryptophan -tRNA(Trp) ligase (AMP-forming) | H(+) + diphosphate(3-) + AMP + L-tryptophyl-tRNA(Trp) <=> ATP + tRNA(Trp) + L-tryptophan zwitterion | intracellular | 6.1.1.2 | R0052_01190 | -
MNXR39679_i: L-Tyrosine:tRNA(Tyr) ligase (AMP-forming) | H(+) + diphosphate(3-) + AMP + L-tyrosyl-tRNA(Tyr) <=> ATP + L-tyrosine zwitterion + tRNA(Tyr) | intracellular | 6.1.1.1 | R0052_01105 | -
MNXR39691_i: L-proline:tRNA(Pro) ligase (AMP-forming) | H(+) + diphosphate(3-) + AMP + L-prolyl-tRNA(Pro) <=> L-proline + ATP + tRNA(Pro) | intracellular | 6.1.1.15 | R0052_04755 | -